One subsystem of AGORA2 Salmonella enterica subsp enterica serovar Enteritidis str CDC 2010K 0956, a genome-scale metabolic model of Salmonella enterica subsp enterica serovar Enteritidis str CDC 2010K 0956, version 2.01: 13 reactions and 12 genes.

reaction | equation | compartment | EC | gene rule | PMID
adenylsuccinate lyase | N6-(1,2-Dicarboxyethyl)-AMP <=> AMP + Fumarate | cytosol | 4.3.2.2 | SEEE0956_RS39655 | -
adenylosuccinate lyase | (S)-2-[5-Amino-1-(5-phospho-D-ribosyl)imidazole-4-carboxamido]succinate <=> 5-Amino-1-(5-Phospho-D-ribosyl)imidazole-4-carboxamide + Fumarate | cytosol | 4.3.2.2 | SEEE0956_RS39655 | -
Phosphoribosylaminoimidazolecarboxamide Formyltransferase | 10-Formyltetrahydrofolate + 5-Amino-1-(5-Phospho-D-ribosyl)imidazole-4-carboxamide <=> 5-Formamido-1-(5-phospho-D-ribosyl)imidazole-4-carboxamide + 5,6,7,8-Tetrahydrofolate | cytosol | 2.1.2.3 | 886723.3.2081_12.peg | -
IMP Cyclohydrolase | H2O + IMP <=> 5-Formamido-1-(5-phospho-D-ribosyl)imidazole-4-carboxamide | cytosol | 2.1.2.3, 3.5.4.10 | 886723.3.2081_12.peg | -
Glutamine Phosphoribosyldiphosphate Amidotransferase | L-glutamine + H2O + 5-Phospho-alpha-D-ribose 1-diphosphate => L-glutamate + Diphosphate + 5-Phospho-beta-D-ribosylamine | cytosol | 2.4.2.14 | 886723.3.356.peg | -
phosphoribosylglycinamide synthetase | ATP + Glycine + 5-Phospho-beta-D-ribosylamine => ADP + N1-(5-Phospho-D-ribosyl)glycinamide + H+ + phosphate | cytosol | 6.3.4.13 | 886723.3.2080.peg | -
phosphoribosylglycinamide formyltransferase, irreversible | 10-Formyltetrahydrofolate + N1-(5-Phospho-D-ribosyl)glycinamide => N2-Formyl-N1-(5-phospho-D-ribosyl)glycinamide + H+ + 5,6,7,8-Tetrahydrofolate | cytosol | 2.1.2.2 | 886723.3.1567_4.peg or 886723.3.86_3.peg | -
Phosphoribosylformylglycinamidine Synthase | ATP + N2-Formyl-N1-(5-phospho-D-ribosyl)glycinamide + L-glutamine + H2O => ADP + 2-(Formamido)-N1-(5-phospho-D-ribosyl)acetamidine + L-glutamate + H+ + phosphate | cytosol | 6.3.5.3 | 886723.3.3063_5_6.peg or 886723.3.3063_5_6.peg | -
phosphoribosylaminoimidazole synthase | ATP + 2-(Formamido)-N1-(5-phospho-D-ribosyl)acetamidine => ADP + 5-amino-1-(5-phospho-D-ribosyl)imidazole + 2 H+ + phosphate | cytosol | 6.3.3.1 | 886723.3.85_8.peg | -
Phosphoribosylaminoimidazole carboxylase | 5-amino-1-(5-phospho-D-ribosyl)imidazole + ATP + Bicarbonate => 5-amino-1-(5-phospho-D-ribosyl)imidazole-4-carboxylate + ADP + H+ + phosphate | cytosol | 4.1.1.21 | 886723.3.4140_15.peg | -
phosphoribosylaminoimidazolesuccinocarboxamide synthase | 5-amino-1-(5-phospho-D-ribosyl)imidazole-4-carboxylate + L-aspartate + ATP => (S)-2-[5-Amino-1-(5-phospho-D-ribosyl)imidazole-4-carboxamido]succinate + ADP + H+ + phosphate | cytosol | 6.3.2.6 | 886723.3.70_10.peg | -
GAR transformylase-T | ATP + Formate + N1-(5-Phospho-D-ribosyl)glycinamide => ADP + N2-Formyl-N1-(5-phospho-D-ribosyl)glycinamide + H+ + phosphate | cytosol | 2.1.2.- | SEEE0956_RS31635 | -
Insosine Kinase | ATP + Inosine => ADP + H+ + IMP | cytosol | 2.7.1.73 | SEEE0956_RS43305 | -

Subsystem: Purine synthesis